AGORA2 Escherichia coli KTE192: Primary amine metabolism
Organism: Escherichia coli KTE192
4 reactions and 5 genes.

1. N-Methyl-2-oxoglutaramate methylamidohydrolase (MOGMAH)
   Water + N-Methyl-2-oxoglutaramate <-> 2-Oxoglutarate + methylammonium  (cytosol)
   Genes: A13U_RS00730

2. Octopamine hydro-lyase (deaminating) (OPMNHL)
   p-Hydroxyphenylethanolamine <-> (4-hydroxyphenyl)acetaldehyde + Ammonium  (cytosol)
   Genes: WP_001313999.1 or A13U_RS08610

3. NADH:trimethylamine-N-oxide oxidoreductase, irreversible (FTMAORi)
   Flavin adenine dinucleotide oxidized + Water + trimethylamine -> Flavin adenine dinucleotide reduced + proton + Trimethylamine N-oxide  (cytosol)
   Genes: A13U_RS10705 or A13U_RS14565

4. NADH:trimethylamine-N-oxide oxidorductase, irreversible (NTMAORi)
   2 proton + Nicotinamide adenine dinucleotide - reduced + Trimethylamine N-oxide -> Water + Nicotinamide adenine dinucleotide + trimethylamine  (cytosol)
   Genes: A13U_RS14565 or A13U_RS10705